Propanoate metabolism in an organism or community that the file does not name
Subsystem of 1496.3130.PATRIC.KEGGprot.bhi (csbl/cdifficile_diet_interactions), a genome-scale metabolic model of an organism or community that the file does not name. It holds 8 reactions and 13 genes.
The model file names no subsystems; reactions are grouped by the subsystem or pathway that their identifiers have in BiGG, VMH, KEGG or MetaCyc, so a group may be only a fragment of its pathway.
Gene identifiers with a prefix, such as tgg:A3K92_07265, appear to be sequence matches in KEGG and can belong to other species.

1. Propanoate:CoA ligase (ADP-forming) (rxn00669_c), EC 6.2.1.13
   Propionate + ATP + CoA ⇌ ADP + Phosphate + Propionyl-CoA  (cytosol)
   Genes: tgg:A3K92_07265

2. PTAALT-RXN (rxn28107_c), EC 2.3.1.-, 2.3.1.222, 2.3.1.8
   Propionyl-CoA + Phosphate ⇌ Propionyl phosphate + CoA  (cytosol)
   Genes: rtg:NCTC13098_06494 or pdc:CDIF630_02124 or cdc:CD196_2524

3. ATP:propanoate phosphotransferase (rxn28091_c), EC 2.7.2.1, 2.7.2.15
   ATP + Propionate ⇌ ADP + Propionyl phosphate  (cytosol)
   Genes: cdf:CD630_11750

4. Acetoacetyl-CoA:acetate CoA-transferase (rxn00990_c), EC 2.8.3.-, 2.8.3.8
   Acetate + Acetoacetyl-CoA ⇌ Acetyl-CoA + Acetoacetate  (cytosol)
   Genes: cdc:CD196_2518 or cdf:CD630_26780

5. Lactoyl-CoA hydro-lyase (rxn02123_c), EC 4.2.1.54
   Lactoyl-CoA ⇌ Acrylyl-CoA + H2O  (cytosol)
   Genes: cno:NT01CX_2368 or dmi:Desmer_1800 or meg:DKB62_04100

6. Glycerone-Phosphate Phosphate-Lyase (Methylglyoxal-Forming) (rxn00748_c), EC 4.2.3.3
   Glycerone-phosphate → Phosphate + 2-Oxopropanal  (cytosol)
   Genes: cdf:CD630_11530

7. Propane-1,3-diol:NAD+ 1-oxidoreductase (rxn01710_c), EC 1.1.1.1, 1.1.1.202
   Propanal + NADH + H+ ⇌ Optal + NAD  (cytosol)
   Genes: pdc:CDIF630_02111

8. 2-Hydroxybutyrate:NAD+ oxidoreductase (rxn00741_c), EC 1.1.1.27
   2-Hydroxybutyrate + NAD ⇌ NADH + H+ + 2-Oxobutyrate  (cytosol)
   Genes: cdf:CD630_21640

Genes: rtg:NCTC13098_06494, pdc:CDIF630_02124, cdc:CD196_2524, tgg:A3K92_07265, cdc:CD196_2518, cdf:CD630_26780, cno:NT01CX_2368, dmi:Desmer_1800, meg:DKB62_04100, cdf:CD630_11750, cdf:CD630_11530, pdc:CDIF630_02111, cdf:CD630_21640